521393.3 (emmamglass/ProbioticsAndWomensHealth): genome-scale metabolic model of Actinomyces timonensis DSM 23838
File 521393.3.sbml in the GitHub repository emmamglass/ProbioticsAndWomensHealth.

The model has 1025 reactions, 1101 metabolites and 792 genes. Metabolites by compartment: cytosol 1055, extracellular 46.
The model file names no subsystems; reactions are grouped by the subsystem or pathway that their identifiers have in BiGG, VMH, KEGG or MetaCyc, so a group may be only a fragment of its pathway.

Subsystems (reactions, genes):
- Reactions with no subsystem: 87, 101
- Purine metabolism: 79, 77
- Exchange and demand reactions: 47, 0
- Fatty acid biosynthesis: 42, 20
- Pyrimidine metabolism: 38, 34
- Transport: 38, 0
- Cysteine and methionine metabolism: 27, 27
- Glycolysis / Gluconeogenesis: 27, 39
- Arginine and proline metabolism: 24, 22
- Glycine, serine and threonine metabolism: 21, 26
- Porphyrin and chlorophyll metabolism: 21, 28
- Ubiquinone and other terpenoid-quinone biosynthesis: 19, 22
- Galactose metabolism: 19, 13
- Nicotinate and nicotinamide metabolism: 17, 18
- Phenylalanine, tyrosine and tryptophan biosynthesis: 17, 20
- Fructose and mannose metabolism: 17, 28
- Terpenoid backbone biosynthesis: 16, 11
- Starch and sucrose metabolism: 16, 21
- Pentose phosphate pathway: 16, 22
- Amino sugar and nucleotide sugar metabolism: 16, 21
- Valine, leucine and isoleucine biosynthesis: 16, 9
- One carbon pool by folate: 15, 15
- Alanine, aspartate and glutamate metabolism: 14, 21
- Pantothenate and CoA biosynthesis: 14, 12
- Citrate cycle (TCA cycle): 12, 13
- Glycerophospholipid metabolism: 12, 21
- Lysine biosynthesis: 12, 17
- Valine, leucine and isoleucine degradation: 12, 9
- Folate biosynthesis: 11, 9
- Histidine metabolism: 10, 12
- Pentose and glucuronate interconversions: 10, 12
- Riboflavin metabolism: 10, 13
- Chlorocyclohexane and chlorobenzene degradation: 10, 3
- Phenylalanine metabolism: 9, 17
- Pyruvate metabolism: 9, 17
- Thiamine metabolism: 9, 8
- Inositol phosphate metabolism: 8, 14
- Vitamin B6 metabolism: 8, 11
- Peptidoglycan biosynthesis: 8, 10
- Glutathione metabolism: 8, 8
- Glycerolipid metabolism: 7, 13
- Methane metabolism: 7, 10
- Drug metabolism - other enzymes: 7, 9
- Fatty acid elongation: 7, 2
- Limonene and pinene degradation: 7, 3
- Fatty Acid Degradation: 6, 7
- Glyoxylate and dicarboxylate metabolism: 6, 11
- Selenocompound metabolism: 6, 13
- Streptomycin biosynthesis: 6, 14
- Arachidonic acid metabolism: 6, 2
- beta-Alanine metabolism: 6, 6
- Glucosinolate biosynthesis: 6, 1
- Chloroalkane and chloroalkene degradation: 6, 5
- Biosynthesis of 12-, 14- and 16-membered macrolides: 6, 2
- Nitrogen metabolism: 5, 11
- Benzoate degradation: 4, 8
- Aminobenzoate degradation: 4, 5
- Propanoate metabolism: 4, 5
- fatty acid beta-oxidation II (peroxisome): 3, 3
- D-Glutamine and D-glutamate metabolism: 3, 5
- Sphingolipid metabolism: 3, 5
- Biotin metabolism: 3, 3
- Tryptophan metabolism: 3, 4
- Caprolactam degradation: 3, 3
- Tyrosine metabolism: 3, 3
- Nitrotoluene degradation: 3, 1
- Drug metabolism - cytochrome P450: 3, 2
- phytyl diphosphate biosynthesis: 3, 1
- Lipopolysaccharide biosynthesis: 2, 2
- Biosynthesis of ansamycins: 2, 3
- Carbon fixation in photosynthetic organisms: 2, 4
- Sulfur metabolism: 2, 3
- Phenylpropanoid biosynthesis: 2, 4
- Primary bile acid biosynthesis: 2, 1
- Aminoacyl-tRNA biosynthesis: 2, 3
- Synthesis and degradation of ketone bodies: 2, 2
- Geraniol degradation: 2, 2
- D-Alanine metabolism: 2, 5
- Cyanoamino acid metabolism: 2, 3
- molybdenum cofactor biosynthesis: 2, 7
- Fluorobenzoate degradation: 2, 1
- Toluene degradation: 2, 1
- Butirosin and neomycin biosynthesis: 2, 5
- Taurine and hypotaurine metabolism: 2, 2
- Naphthalene degradation: 2, 2
- N-Glycan biosynthesis: 1, 6
- glycerol degradation V: 1, 6
- Ascorbate and aldarate metabolism: 1, 1
- Biosynthesis of unsaturated fatty acids: 1, 5
- Styrene degradation: 1, 2
- unsaturated, even numbered fatty acid beta-oxidation: 1, 2
- Penicillin and cephalosporin biosynthesis: 1, 1
- enterobacterial common antigen biosynthesis: 1, 4
- superpathway of seleno-compound metabolism: 1, 1
- Lipoic acid metabolism: 1, 1
- lactose degradation II: 1, 1
- Butanoate metabolism: 1, 1
- Polyketide sugar unit biosynthesis: 1, 1
- cyanate degradation: 1, 1
- Metabolism of xenobiotics by cytochrome P450: 1, 2
- Retinol metabolism: 1, 2
- pyruvate fermentation to acetate and lactate I: 1, 3
- Puromycin biosynthesis: 1, 1
- Phosphonate and phosphinate metabolism: 1, 1
- C5-Branched dibasic acid metabolism: 1, 2
- Biosynthesis of type II polyketide products: 1, 1
- patulin biosynthesis: 1, 1
- superpathway of cytosolic glycolysis (plants), pyruvate dehydrogenase and TCA cycle: 1, 4
- Tropane, piperidine and pyridine alkaloid biosynthesis: 1, 1
- mevalonate pathway II (archaea): 1, 0
- L-leucine degradation I: 1, 0
- rubber biosynthesis: 1, 0
- iron reduction and absorption: 1, 0
- poly(ribitol phosphate) wall teichoic acid biosynthesis I (B. subtilis): 1, 0
- L-lysine biosynthesis I: 1, 0
- nitrate reduction I (denitrification): 1, 0
- Monoterpenoid biosynthesis: 1, 0
- nitrate reduction II (assimilatory): 1, 0
- nitrite-dependent anaerobic methane oxidation: 1, 0

Biomass reaction Biomass Reaction: 0.4 Protein biosynthesis + 0.15 RNA transcription + 0.05 DNA replication + 0.05 Lipid + 0.2 Cell Wall polymer + 0.2 Cofactor Pool + 20 H2O + 20 ATP => Biomass + 20 ADP + 20 Phosphate